Fatty acid biosynthesis in an organism or community that the file does not name
Subsystem of BbovisT2Bo (maureencarey/paradigm), a genome-scale metabolic model of an organism or community that the file does not name. It holds 9 reactions and 3 genes.
The model file names no subsystems; reactions are grouped by the subsystem or pathway that their identifiers have in BiGG, VMH, KEGG or MetaCyc, so a group may be only a fragment of its pathway.

1. Fatty acid  CoA ligase  octadecynoate
   ATP + CoA + Octadecadienoate n C182 -> AMP + Octadecynoyl CoA n C182CoA + Diphosphate  (cytoplasm)
   Genes: BBOV_III002500-t26_1-p1
   MetaNetX MNXR99174

2. Fatty acyl ACP synthase  n C80ACP   mitochondrial  lumped reaction
   Acetyl-ACP + 9 H+ + 3 Malonyl-[acyl-carrier protein] + 6 NADPH -> 3 Acyl carrier protein + 3 CO2 + 3 H2O + 6 NADP+ + Octanoyl-ACP (n-C8:0ACP)  (cytoplasm)
   Genes: BBOV_I004020-t26_1-p1
   MetaNetX MNXR99413

3. Fatty acyl ACP synthase  n C100ACP   mitochondrial
   3 H+ + Malonyl-[acyl-carrier protein] + 2 NADPH + Octanoyl-ACP (n-C8:0ACP) -> Acyl carrier protein + CO2 + Decanoyl-ACP (n-C10:0ACP) + H2O + 2 NADP+  (cytoplasm)
   Genes: BBOV_I004020-t26_1-p1
   MetaNetX MNXR99384

4. Fatty acyl ACP synthase  n C141ACP   mitochondrial
   Dodecanoyl-ACP (n-C12:0ACP) + 4 H+ + Malonyl-[acyl-carrier protein] + 3 NADPH + O2 -> Acyl carrier protein + CO2 + 3 H2O + 3 NADP+ + Cis-tetradec-7-enoyl-[acyl-carrier protein] (n-C14:1)  (cytoplasm)
   Genes: BBOV_I004020-t26_1-p1
   MetaNetX MNXR99395

5. Fatty acyl ACP synthase  n C181ACP   mitochondrial
   4 H+ + Malonyl-[acyl-carrier protein] + 3 NADPH + O2 + Palmitoyl-ACP (n-C16:0ACP) -> Acyl carrier protein + CO2 + 3 H2O + 3 NADP+ + Cis-octadec-11-enoyl-[acyl-carrier protein] (n-C18:1)  (cytoplasm)
   Genes: BBOV_I004020-t26_1-p1
   MetaNetX MNXR99407

6. Stearoyl-[acyl-carrier-protein] delta9-desaturase ((9Z)-n-C18:1)
   Oxidized ferredoxin + 4 NADPH + O2 + Octadecanoyl-ACP (n-C18:0ACP) -> Reduced ferredoxin + 2 H2O + 4 NADP+ + Cis-octadec-9-enoyl-[acyl-carrier protein] ((9Z)-n-C18:1)  (cytoplasm)
   Genes: BBOV_II005080-t26_1-p1
   MetaNetX MNXR95392

7. Fatty acyl ACP synthase  n C182ACP   mitochondrial
   5 H+ + Malonyl-[acyl-carrier protein] + 4 NADPH + 2 O2 + Palmitoyl-ACP (n-C16:0ACP) -> Acyl carrier protein + CO2 + 5 H2O + 4 NADP+ + Octadecynoyl ACP n C182ACP  (cytoplasm)
   Genes: BBOV_I004020-t26_1-p1
   MetaNetX MNXR99408

8. Acyl-[acyl-carrier-protein] delta9-desaturase ((9Z)-n-C16:1)
   Oxidized ferredoxin + 4 NADPH + O2 + Palmitoyl-ACP (n-C16:0ACP) -> Reduced ferredoxin + 2 H2O + Cis-hexadec-9-enoyl-[acyl-carrier protein] (n-C16:1) + 4 NADP+  (cytoplasm)
   Genes: BBOV_II005080-t26_1-p1
   MetaNetX MNXR95391

9. Fatty acyl ACP synthase  n C161ACP   mitochondrial
   4 H+ + Malonyl-[acyl-carrier protein] + Myristoyl-ACP (n-C14:0ACP) + 3 NADPH + O2 -> Acyl carrier protein + CO2 + 3 H2O + Cis-hexadec-9-enoyl-[acyl-carrier protein] (n-C16:1) + 3 NADP+  (cytoplasm)
   Genes: BBOV_I004020-t26_1-p1
   MetaNetX MNXR99401